One subsystem of model_Bpertussis_diamond_auto (BioSystemsUM/merlinv4_paper), a genome-scale metabolic model of an organism or community that the file does not name: 60 reactions and 28 genes.

reaction | equation | compartment | EC | gene rule | PMID
ATP + Acetyl-CoA + HCO3- <=> ADP + Orthophosphate + Malonyl-CoA | ATP + HCO3- + Acetyl-CoA <=> ADP + Malonyl-CoA + Orthophosphate | inside | 6.4.1.2 | BP2996 | -
Malonyl-CoA + Acyl-carrier protein <=> CoA + Malonyl-[acyl-carrier protein] | Acyl-carrier protein + Malonyl-CoA <=> Malonyl-[acyl-carrier protein] + CoA | inside | 2.3.1.86, 2.3.1.85, 2.3.1.39 | BP2442 | -
Hexadecanoyl-[acp] + Malonyl-[acyl-carrier protein] <=> 3-Oxostearoyl-[acp] + Acyl-carrier protein + CO2 | Hexadecanoyl-[acp] + Malonyl-[acyl-carrier protein] <=> Acyl-carrier protein + 3-Oxostearoyl-[acp] + CO2 | inside | 2.3.1.199, 2.3.1.179, 2.3.1.41 | BP2439 | -
Dodecanoyl-[acyl-carrier protein] + Malonyl-[acyl-carrier protein] <=> 3-Oxotetradecanoyl-[acp] + CO2 + Acyl-carrier protein | Malonyl-[acyl-carrier protein] + Dodecanoyl-[acyl-carrier protein] <=> Acyl-carrier protein + 3-Oxotetradecanoyl-[acp] + CO2 | inside | 2.3.1.179, 2.3.1.86, 2.3.1.85, 2.3.1.41 | BP2439 | -
Hexadecanoyl-[acp] + H2O <=> Acyl-carrier protein + Hexadecanoic acid | H2O + Hexadecanoyl-[acp] <=> Acyl-carrier protein + Hexadecanoic acid | inside | 3.1.2.14, 2.3.1.85 | BP1733 | -
Octanoyl-[acp] + Malonyl-[acyl-carrier protein] <=> 3-Oxodecanoyl-[acp] + CO2 + Acyl-carrier protein | Malonyl-[acyl-carrier protein] + Octanoyl-[acp] <=> Acyl-carrier protein + CO2 + 3-Oxodecanoyl-[acp] | inside | 2.3.1.179, 2.3.1.86, 2.3.1.85, 2.3.1.41 | BP2439 | -
Acetyl-[acyl-carrier protein] + Malonyl-[acyl-carrier protein] <=> Acetoacetyl-[acp] + CO2 + Acyl-carrier protein | Acetyl-[acyl-carrier protein] + Malonyl-[acyl-carrier protein] <=> Acyl-carrier protein + Acetoacetyl-[acp] + CO2 | inside | 2.3.1.179, 2.3.1.86, 2.3.1.85, 2.3.1.41 | BP2439 | -
Butyryl-[acp] + Malonyl-[acyl-carrier protein] <=> 3-Oxohexanoyl-[acp] + CO2 + Acyl-carrier protein | Butyryl-[acp] + Malonyl-[acyl-carrier protein] <=> Acyl-carrier protein + 3-Oxohexanoyl-[acp] + CO2 | inside | 2.3.1.179, 2.3.1.86, 2.3.1.85, 2.3.1.41 | BP2439 | -
Tetradecanoyl-[acp] + Malonyl-[acyl-carrier protein] <=> 3-Oxohexadecanoyl-[acp] + CO2 + Acyl-carrier protein | Tetradecanoyl-[acp] + Malonyl-[acyl-carrier protein] <=> 3-Oxohexadecanoyl-[acp] + Acyl-carrier protein + CO2 | inside | 2.3.1.179, 2.3.1.86, 2.3.1.85, 2.3.1.41 | BP2439 | -
Hexanoyl-[acp] + Malonyl-[acyl-carrier protein] <=> 3-Oxooctanoyl-[acp] + CO2 + Acyl-carrier protein | Hexanoyl-[acp] + Malonyl-[acyl-carrier protein] <=> 3-Oxooctanoyl-[acp] + Acyl-carrier protein + CO2 | inside | 2.3.1.179, 2.3.1.86, 2.3.1.85, 2.3.1.41 | BP2439 | -
Decanoyl-[acp] + Malonyl-[acyl-carrier protein] <=> 3-Oxododecanoyl-[acp] + CO2 + Acyl-carrier protein | Decanoyl-[acp] + Malonyl-[acyl-carrier protein] <=> Acyl-carrier protein + 3-Oxododecanoyl-[acp] + CO2 | inside | 2.3.1.179, 2.3.1.86, 2.3.1.85, 2.3.1.41 | BP2439 | -
(R)-3-Hydroxydodecanoyl-[acp] + NADP+ <=> 3-Oxododecanoyl-[acp] + NADPH + H+ | NADP+ + (R)-3-Hydroxydodecanoyl-[acp] <=> 3-Oxododecanoyl-[acp] + H+ + NADPH | inside | 1.1.1.100, 2.3.1.86, 2.3.1.85 | BP2441 or BP0859 or BP1132 | -
(3R)-3-Hydroxyoctanoyl-[acyl-carrier protein] + NADP+ <=> 3-Oxooctanoyl-[acp] + NADPH + H+ | NADP+ + (3R)-3-Hydroxyoctanoyl-[acyl-carrier protein] <=> 3-Oxooctanoyl-[acp] + H+ + NADPH | inside | 1.1.1.100, 2.3.1.86, 2.3.1.85 | BP2441 or BP0859 or BP1132 | -
(3R)-3-Hydroxypalmitoyl-[acyl-carrier protein] + NADP+ <=> 3-Oxohexadecanoyl-[acp] + NADPH + H+ | NADP+ + (3R)-3-Hydroxypalmitoyl-[acyl-carrier protein] <=> 3-Oxohexadecanoyl-[acp] + H+ + NADPH | inside | 1.1.1.100, 2.3.1.86, 2.3.1.85 | BP2441 or BP0859 or BP1132 | -
(R)-3-Hydroxyhexanoyl-[acp] + NADP+ <=> 3-Oxohexanoyl-[acp] + NADPH + H+ | (R)-3-Hydroxyhexanoyl-[acp] + NADP+ <=> H+ + NADPH + 3-Oxohexanoyl-[acp] | inside | 1.1.1.100, 2.3.1.86, 2.3.1.85 | BP2441 or BP0859 or BP1132 | -
(3R)-3-Hydroxybutanoyl-[acyl-carrier protein] + NADP+ <=> Acetoacetyl-[acp] + NADPH + H+ | NADP+ + (3R)-3-Hydroxybutanoyl-[acyl-carrier protein] <=> Acetoacetyl-[acp] + H+ + NADPH | inside | 1.1.1.100, 2.3.1.86, 2.3.1.85 | BP2441 or BP0859 or BP1132 | -
Acetyl-CoA + Malonyl-[acyl-carrier protein] <=> Acetoacetyl-[acp] + CoA + CO2 | Malonyl-[acyl-carrier protein] + Acetyl-CoA <=> Acetoacetyl-[acp] + CO2 + CoA | inside | 2.3.1.180 | BP2443 | -
(3R)-3-Hydroxydecanoyl-[acyl-carrier protein] + NADP+ <=> 3-Oxodecanoyl-[acp] + NADPH | NADP+ + (3R)-3-Hydroxydecanoyl-[acyl-carrier protein] <=> NADPH + 3-Oxodecanoyl-[acp] | inside | 1.1.1.100, 2.3.1.86, 2.3.1.85 | BP2441 or BP0859 or BP1132 | -
ATP + Hexadecanoic acid + CoA <=> AMP + Palmitoyl-CoA + Diphosphate | ATP + Hexadecanoic acid + CoA <=> Diphosphate + AMP + Palmitoyl-CoA | inside | 6.2.1.3 | BP1099 or BP0778 or BP0624 or BP2811 | -
Palmitoyl-CoA + FAD <=> trans-Hexadec-2-enoyl-CoA + FADH2 | FAD + Palmitoyl-CoA <=> trans-Hexadec-2-enoyl-CoA + FADH2 | inside | 1.3.8.7, 1.3.8.8, 1.3.8.9, 1.3.3.6 | BP0640 | -
(S)-3-Hydroxyhexadecanoyl-CoA <=> trans-Hexadec-2-enoyl-CoA + H2O | (S)-3-Hydroxyhexadecanoyl-CoA <=> H2O + trans-Hexadec-2-enoyl-CoA | inside | 4.2.1.74, 4.2.1.17 | BP2677 or BP1808 or BP0309 or BP3198 or BP3277 or BP1782 | -
Palmitoyl-CoA + H2O <=> CoA + Hexadecanoic acid | H2O + Palmitoyl-CoA <=> Hexadecanoic acid + CoA | inside | 3.1.2.22, 3.1.2.2 | BP1733 | -
(3R)-3-Hydroxytetradecanoyl-[acyl-carrier protein] + NADP+ <=> 3-Oxotetradecanoyl-[acp] + NADPH + H+ | NADP+ + (3R)-3-Hydroxytetradecanoyl-[acyl-carrier protein] <=> H+ + NADPH + 3-Oxotetradecanoyl-[acp] | inside | 1.1.1.100, 2.3.1.86, 2.3.1.85 | BP2441 or BP0859 or BP1132 | -
3-Oxostearoyl-[acp] + NADPH + H+ <=> (R)-3-Hydroxyoctadecanoyl-[acp] + NADP+ | H+ + NADPH + 3-Oxostearoyl-[acp] <=> (R)-3-Hydroxyoctadecanoyl-[acp] + NADP+ | inside | 1.1.1.100 | BP0859 or BP1128 or BP1222 or BP1668 or BP1132 or BP2441 | -
(S)-Hydroxyhexanoyl-CoA + NAD+ <=> 3-Oxohexanoyl-CoA + NADH + H+ | (S)-Hydroxyhexanoyl-CoA + NAD+ <=> 3-Oxohexanoyl-CoA + H+ + NADH | inside | 1.1.1.211, 1.1.1.35 | BP2770 | -
(3R)-3-Hydroxybutanoyl-[acyl-carrier protein] <=> But-2-enoyl-[acyl-carrier protein] + H2O | (3R)-3-Hydroxybutanoyl-[acyl-carrier protein] <=> H2O + But-2-enoyl-[acyl-carrier protein] | inside | 4.2.1.59, 2.3.1.86, 2.3.1.85 | BP1430 | -
Butyryl-[acp] + NAD+ <=> But-2-enoyl-[acyl-carrier protein] + NADH + H+ | Butyryl-[acp] + NAD+ <=> H+ + But-2-enoyl-[acyl-carrier protein] + NADH | inside | 1.3.1.9 | BP1002 or BP3215 | -
Tetradecanoyl-CoA + FAD <=> trans-Tetradec-2-enoyl-CoA + FADH2 | FAD + Tetradecanoyl-CoA <=> trans-Tetradec-2-enoyl-CoA + FADH2 | inside | 1.3.8.7, 1.3.8.8, 1.3.8.9, 1.3.3.6 | BP0640 | -
(S)-3-Hydroxytetradecanoyl-CoA <=> trans-Tetradec-2-enoyl-CoA + H2O | (S)-3-Hydroxytetradecanoyl-CoA <=> H2O + trans-Tetradec-2-enoyl-CoA | inside | 4.2.1.74, 4.2.1.17 | BP3277 or BP1808 or BP2677 or BP3198 or BP1782 or BP0309 | -
Hexanoyl-[acp] + NAD+ <=> trans-Hex-2-enoyl-[acp] + NADH + H+ | Hexanoyl-[acp] + NAD+ <=> H+ + trans-Hex-2-enoyl-[acp] + NADH | inside | 1.3.1.9 | BP1002 or BP3215 | -
(R)-3-Hydroxyhexanoyl-[acp] <=> trans-Hex-2-enoyl-[acp] + H2O | (R)-3-Hydroxyhexanoyl-[acp] <=> H2O + trans-Hex-2-enoyl-[acp] | inside | 4.2.1.59, 2.3.1.86, 2.3.1.85 | BP1430 | -
(S)-3-Hydroxyhexadecanoyl-CoA + NAD+ <=> 3-Oxopalmitoyl-CoA + NADH + H+ | (S)-3-Hydroxyhexadecanoyl-CoA + NAD+ <=> H+ + 3-Oxopalmitoyl-CoA + NADH | inside | 1.1.1.211, 1.1.1.35 | BP2770 | -
(3R)-3-Hydroxytetradecanoyl-[acyl-carrier protein] <=> trans-Tetradec-2-enoyl-[acp] + H2O | (3R)-3-Hydroxytetradecanoyl-[acyl-carrier protein] <=> H2O + trans-Tetradec-2-enoyl-[acp] | inside | 4.2.1.59, 2.3.1.86, 2.3.1.85 | BP1430 | -
Tetradecanoyl-[acp] + NAD+ <=> trans-Tetradec-2-enoyl-[acp] + NADH + H+ | Tetradecanoyl-[acp] + NAD+ <=> H+ + trans-Tetradec-2-enoyl-[acp] + NADH | inside | 1.3.1.9 | BP1002 or BP3215 | -
Lauroyl-CoA + FAD <=> 2-trans-Dodecenoyl-CoA + FADH2 | FAD + Lauroyl-CoA <=> FADH2 + 2-trans-Dodecenoyl-CoA | inside | 1.3.8.7, 1.3.8.8, 1.3.3.6 | BP0640 | -
(S)-3-Hydroxydodecanoyl-CoA <=> 2-trans-Dodecenoyl-CoA + H2O | (S)-3-Hydroxydodecanoyl-CoA <=> H2O + 2-trans-Dodecenoyl-CoA | inside | 4.2.1.74, 4.2.1.17 | BP1782 or BP2677 or BP3277 or BP1808 or BP0309 or BP3198 | -
(3R,6Z,9Z,12Z,15Z,18Z,21Z)-3-Hydroxytetracosahexaenoyl-CoA <=> (2E,6Z,9Z,12Z,15Z,18Z,21Z)-Tetracosaheptaenoyl-CoA + H2O | (3R,6Z,9Z,12Z,15Z,18Z,21Z)-3-Hydroxytetracosahexaenoyl-CoA <=> H2O + (2E,6Z,9Z,12Z,15Z,18Z,21Z)-Tetracosaheptaenoyl-CoA | inside | 4.2.1.119 | BP3201 | -
(3R,6Z,9Z,12Z,15Z,18Z)-3-Hydroxytetracosapentaenoyl-CoA <=> (2E,6Z,9Z,12Z,15Z,18Z)-Tetracosahexaenoyl-CoA + H2O | (3R,6Z,9Z,12Z,15Z,18Z)-3-Hydroxytetracosapentaenoyl-CoA <=> H2O + (2E,6Z,9Z,12Z,15Z,18Z)-Tetracosahexaenoyl-CoA | inside | 4.2.1.119 | BP3201 | -
(S)-3-Hydroxytetradecanoyl-CoA + NAD+ <=> 3-Oxotetradecanoyl-CoA + NADH | NAD+ + (S)-3-Hydroxytetradecanoyl-CoA <=> NADH + 3-Oxotetradecanoyl-CoA | inside | 1.1.1.211, 1.1.1.35 | BP2770 | -
Hexadecanoyl-[acp] + NAD+ <=> trans-Hexadec-2-enoyl-[acp] + NADH + H+ | NAD+ + Hexadecanoyl-[acp] <=> H+ + trans-Hexadec-2-enoyl-[acp] + NADH | inside | 1.3.1.9 | BP1002 or BP3215 | -
(3R)-3-Hydroxypalmitoyl-[acyl-carrier protein] <=> trans-Hexadec-2-enoyl-[acp] + H2O | (3R)-3-Hydroxypalmitoyl-[acyl-carrier protein] <=> H2O + trans-Hexadec-2-enoyl-[acp] | inside | 4.2.1.59, 2.3.1.86, 2.3.1.85 | BP1430 | -
Hexanoyl-CoA + FAD <=> trans-Hex-2-enoyl-CoA + FADH2 | Hexanoyl-CoA + FAD <=> trans-Hex-2-enoyl-CoA + FADH2 | inside | 1.3.8.5, 1.3.8.1, 1.3.8.7, 1.3.8.8, 1.3.3.6 | BP0640 | -
(S)-Hydroxyhexanoyl-CoA <=> trans-Hex-2-enoyl-CoA + H2O | (S)-Hydroxyhexanoyl-CoA <=> H2O + trans-Hex-2-enoyl-CoA | inside | 4.2.1.74, 4.2.1.17 | BP1808 or BP0309 or BP3277 or BP2677 or BP3198 or BP1782 | -
(S)-3-Hydroxybutanoyl-CoA + NAD+ <=> Acetoacetyl-CoA + NADH + H+ | NAD+ + (S)-3-Hydroxybutanoyl-CoA <=> H+ + Acetoacetyl-CoA + NADH | inside | 1.1.1.35 | BP2770 | -
(S)-Hydroxydecanoyl-CoA + NAD+ <=> 3-Oxodecanoyl-CoA + NADH + H+ | (S)-Hydroxydecanoyl-CoA + NAD+ <=> H+ + NADH + 3-Oxodecanoyl-CoA | inside | 1.1.1.211, 1.1.1.35 | BP2770 | -
(S)-3-Hydroxybutanoyl-CoA <=> Crotonoyl-CoA + H2O | (S)-3-Hydroxybutanoyl-CoA <=> H2O + Crotonoyl-CoA | inside | 4.2.1.17 | BP2677 or BP1782 or BP1808 or BP3198 or BP3277 or BP0309 | -
Butanoyl-CoA + FAD <=> FADH2 + Crotonoyl-CoA | Butanoyl-CoA + FAD <=> Crotonoyl-CoA + FADH2 | inside | 1.3.8.1, 1.3.8.7, 1.3.3.6 | BP0670 | -
(S)-3-Hydroxydodecanoyl-CoA + NAD+ <=> 3-Oxododecanoyl-CoA + NADH + H+ | NAD+ + (S)-3-Hydroxydodecanoyl-CoA <=> H+ + NADH + 3-Oxododecanoyl-CoA | inside | 1.1.1.211, 1.1.1.35 | BP2770 | -
Octanoyl-[acp] + NAD+ <=> trans-Oct-2-enoyl-[acp] + NADH + H+ | NAD+ + Octanoyl-[acp] <=> H+ + NADH + trans-Oct-2-enoyl-[acp] | inside | 1.3.1.9 | BP1002 or BP3215 | -
(3R)-3-Hydroxyoctanoyl-[acyl-carrier protein] <=> trans-Oct-2-enoyl-[acp] + H2O | (3R)-3-Hydroxyoctanoyl-[acyl-carrier protein] <=> H2O + trans-Oct-2-enoyl-[acp] | inside | 4.2.1.59, 2.3.1.86, 2.3.1.85 | BP1430 | -
(S)-3-Hydroxyoctanoyl-CoA + NAD+ <=> 3-Oxooctanoyl-CoA + NADH + H+ | NAD+ + (S)-3-Hydroxyoctanoyl-CoA <=> H+ + NADH + 3-Oxooctanoyl-CoA | inside | 1.1.1.211, 1.1.1.35 | BP2770 | -
Octanoyl-CoA + FAD <=> trans-Oct-2-enoyl-CoA + FADH2 | Octanoyl-CoA + FAD <=> trans-Oct-2-enoyl-CoA + FADH2 | inside | 1.3.8.7, 1.3.8.8, 1.3.3.6 | BP0640 | -
(S)-3-Hydroxyoctanoyl-CoA <=> trans-Oct-2-enoyl-CoA + H2O | (S)-3-Hydroxyoctanoyl-CoA <=> trans-Oct-2-enoyl-CoA + H2O | inside | 4.2.1.74, 4.2.1.17 | BP3277 or BP0309 or BP1782 or BP1808 or BP2677 or BP3198 | -
(3R)-3-Hydroxydecanoyl-[acyl-carrier protein] <=> trans-Dec-2-enoyl-[acp] + H2O | (3R)-3-Hydroxydecanoyl-[acyl-carrier protein] <=> H2O + trans-Dec-2-enoyl-[acp] | inside | 4.2.1.59, 2.3.1.86, 2.3.1.85 | BP1430 | -
Decanoyl-[acp] + NAD+ <=> trans-Dec-2-enoyl-[acp] + NADH + H+ | Decanoyl-[acp] + NAD+ <=> H+ + NADH + trans-Dec-2-enoyl-[acp] | inside | 1.3.1.9 | BP1002 or BP3215 | -
Decanoyl-CoA + FAD <=> trans-Dec-2-enoyl-CoA + FADH2 | FAD + Decanoyl-CoA <=> FADH2 + trans-Dec-2-enoyl-CoA | inside | 1.3.8.7, 1.3.8.8, 1.3.3.6 | BP0640 | -
(S)-Hydroxydecanoyl-CoA <=> trans-Dec-2-enoyl-CoA + H2O | (S)-Hydroxydecanoyl-CoA <=> H2O + trans-Dec-2-enoyl-CoA | inside | 4.2.1.74, 4.2.1.17 | BP0309 or BP2677 or BP1782 or BP3198 or BP3277 or BP1808 | -
Dodecanoyl-[acyl-carrier protein] + NAD+ <=> trans-Dodec-2-enoyl-[acp] + NADH + H+ | NAD+ + Dodecanoyl-[acyl-carrier protein] <=> H+ + NADH + trans-Dodec-2-enoyl-[acp] | inside | 1.3.1.9 | BP1002 or BP3215 | -
(R)-3-Hydroxydodecanoyl-[acp] <=> trans-Dodec-2-enoyl-[acp] + H2O | (R)-3-Hydroxydodecanoyl-[acp] <=> H2O + trans-Dodec-2-enoyl-[acp] | inside | 4.2.1.59, 2.3.1.86, 2.3.1.85 | BP1430 | -
(2E)-Octadecenoyl-[acp] + NADH + H+ <=> Octadecanoyl-[acyl-carrier protein] + NAD+ | H+ + (2E)-Octadecenoyl-[acp] + NADH <=> Octadecanoyl-[acyl-carrier protein] + NAD+ | inside | 1.3.1.9 | BP3215 or BP1002 | -

Genes: BP2996, BP2770, BP2439, BP2441, BP0859, BP1132, BP1430, BP0640, BP1099, BP0778, BP0624, BP2811, BP1002, BP3215, BP2442, BP3201, BP2677, BP1782, BP1808, BP3198, BP3277, BP0309, BP0670, BP1733, BP1128, BP1222, BP1668, BP2443

Subsystem: Fatty acid metabolism